Amino acids and related molecules in Ruminococcus faecis JCM 15917
Subsystem of EMBL GEMs Ruminococcus faecis JCM 15917, a genome-scale metabolic model of Ruminococcus faecis JCM 15917. It holds 5 reactions and 4 genes.
The model file names no subsystems; reactions are grouped by the subsystem or pathway that their identifiers have in BiGG, VMH, KEGG or MetaCyc, so a group may be only a fragment of its pathway.

1. Acetylornithine deacetylase, EC 3.5.1.14, 3.5.1.16
   N2-Acetyl-L-ornithine + H2O → Acetate + L Ornithine  (cytosol)

2. Ornithine carbamoyltransferase, EC 2.1.3.3
   Carbamoyl phosphate + L Ornithine ⇌ L-Citrulline + H+ + Phosphate  (cytosol)
   Genes: ygeW [WP_054752218_1]

3. Imidazoleglycerol phosphate dehydratase, EC 4.2.1.19
   D-erythro-1-(Imidazol-4-yl)glycerol 3-phosphate + H+ → H2O + 3-(Imidazol-4-yl)-2-oxopropyl phosphate  (cytosol)
   Genes: hisB [WP_015529176_1]

4. Histidinol phosphate transaminase, EC 2.6.1.9
   L-Glutamate + 3-(Imidazol-4-yl)-2-oxopropyl phosphate → 2-Oxoglutarate + H+ + L-Histidinol phosphate  (cytosol)
   Genes: WP_054753722.1

5. Phosphoribosyl AMP cyclohydrolase, EC 3.5.4.19
   H+ + H2O + 1-(5-Phosphoribosyl)-AMP → 1-(5-Phosphoribosyl)-5-[(5-phosphoribosylamino)methylideneamino]imidazole-4-carboxamide  (cytosol)
   Genes: hisIE [WP_083475020_1]